Lactobacillus casei strain W16 (Tjmoutinho/Lactobacillus): Reactions with no subsystem (part 2 of 2)
Organism: Lacticaseibacillus casei
290 reactions and 217 genes.

152. myristoyl-lipoteichoic acid synthesis (n=24), unlinked, D-alanine substituted
   24 ATP + 24 D-Alanine + Myristoyllipoteichoic acid (n=24), linked, unsubstituted => 24 PPi + 24 AMP + 50 H+ + Myristoyllipoteichoic acid (n=24), linked, D-alanine substituted  (cytosol)
   Genes: 1582__SBML_DOTUSBML_DOT__peg_._872

153. diacylglycerol kinase (n-C14:1), EC 2.7.1.107
   ATP + 1,2-Diacyl-sn-glycerol ditetradec-7-enoyl <=> ADP + 1,2-ditetradec-7-enoyl-sn-glycerol 3-phosphate  (cytosol)
   Genes: 1582__SBML_DOTUSBML_DOT__peg_._475

154. CDP-diacylglycerol synthetase (n-C14:1), EC 2.7.7.41
   CTP + 1,2-ditetradec-7-enoyl-sn-glycerol 3-phosphate <=> PPi + H+ + CDP-1,2-ditetradec-7-enoylglycerol  (cytosol)
   Genes: 1582__SBML_DOTUSBML_DOT__peg_._187

155. O3-acetyl-L-serine:thiosulfate 2-amino-2-carboxyethyltransferase (reducing, L-cysteine-forming), EC 2.5.1.47, 2.5.1.49
   H2S2O3 + O-Acetyl-L-serine + trdrd => Acetate + H+ + Sulfite + L-Cysteine + trdox  (cytosol)
   Genes: 1582__SBML_DOTUSBML_DOT__peg_._1885

156. citrate oxaloacetate-lyase (forming acetate from the pro-S carboxymethyl group of citrate), EC 4.1.3.6
   Citrate <=> Acetate + Oxaloacetate  (cytosol)
   Genes: 1582__SBML_DOTUSBML_DOT__peg_._1319 or 1582__SBML_DOTUSBML_DOT__peg_._1320 or 1582__SBML_DOTUSBML_DOT__peg_._1318

157. rxn02687, EC 1.1.1.379, 1.2.1.-
   NAD + (R)-Mandelate <=> NADH + H+ + Benzoylformate  (cytosol)
   Genes: 1582__SBML_DOTUSBML_DOT__peg_._2322

158. 4-methyl-pentanoyl-ACP:malonyl-[acyl-carrier-protein] C-acyltransferase (decarboxylating), EC 2.3.1.0
   Malonyl-acyl-carrierprotein- + 4-methyl-pentanoyl-ACP => CO2 + ACP + 6-methyl-3-oxo-heptanoyl-ACP  (cytosol)
   Genes: 1582__SBML_DOTUSBML_DOT__peg_._1550 and 1582__SBML_DOTUSBML_DOT__peg_._1555

159. ATP:sedoheptulose 1-phosphotransferase, EC 2.7.1.3
   ATP + Volemulose <=> ADP + Sedoheptulose 1-phosphate  (cytosol)
   Genes: 1582__SBML_DOTUSBML_DOT__peg_._1762

160. reduced-riboflavin:NAD+ oxidoreductase, EC 1.5.1.30, 1.5.1.41
   NADH + 2 H+ + Riboflavin <=> NAD + Reduced riboflavin  (cytosol)
   Genes: 1582__SBML_DOTUSBML_DOT__peg_._123

161. 2-Acetolactate carboxy-lyase, EC 4.1.1.5
   H+ + ALCTT => CO2 + ACTN  (cytosol)
   Genes: 1582__SBML_DOTUSBML_DOT__peg_._2490

162. NAD kinase (dTTP), EC 2.7.1.23
   NAD + TTP <=> NADP + H+ + dTDP  (cytosol)
   Genes: 1582__SBML_DOTUSBML_DOT__peg_._568

163. methionyl aminopeptidase
   H2O + gly-pro-L => Glycine + L-Proline  (cytosol)
   Genes: 1582__SBML_DOTUSBML_DOT__peg_._1343 or (1582__SBML_DOTUSBML_DOT__peg_._118 or 1582__SBML_DOTUSBML_DOT__peg_._2815)

164. FACOAL150(anteiso), EC 6.2.1.3
   ATP + CoA + fa4 => PPi + AMP + fa4coa  (cytosol)
   Genes: 1582__SBML_DOTUSBML_DOT__peg_._1194

165. lactate oxidation, EC 1.1.2.3
   L-Lactate + Ubiquinone-8 => Pyruvate + Ubiquinol-8  (cytosol)
   Genes: 1582__SBML_DOTUSBML_DOT__peg_._1464 or 1582__SBML_DOTUSBML_DOT__peg_._1828 or 1582__SBML_DOTUSBML_DOT__peg_._722 or 1582__SBML_DOTUSBML_DOT__peg_._794

166. 2-Acetolactate pyruvate-lyase (carboxylating), EC 2.2.1.6
   TPP + ALCTT <=> Pyruvate + 2-Hydroxyethyl-ThPP  (cytosol)
   Genes: 1582__SBML_DOTUSBML_DOT__peg_._2489

167. 6-methyl-heptanoyl-ACP:malonyl-[acyl-carrier-protein] C-acyltransferase (decarboxylating), EC 2.3.1.0
   Malonyl-acyl-carrierprotein- + 6-methyl-heptanoyl-ACP => CO2 + ACP + 8-methyl-3-oxo-nonanoyl-ACP  (cytosol)
   Genes: 1582__SBML_DOTUSBML_DOT__peg_._1550 and 1582__SBML_DOTUSBML_DOT__peg_._1555

168. Citramalyl-CoA hydro-lyase, EC 4.2.1.56
   Citramalyl-CoA <=> H2O + Itaconyl-CoA  (cytosol)
   Genes: 1582__SBML_DOTUSBML_DOT__peg_._726 or 1582__SBML_DOTUSBML_DOT__peg_._727

169. isopentadecanoyl-Diacylglycerol kinase, EC 2.7.1.107
   ATP + 1,2-Diisopentadecanoyl-sn-glycerol <=> ADP + 1,2-diisopentadecanoyl-sn-glycerol 3-phosphate  (cytosol)
   Genes: 1582__SBML_DOTUSBML_DOT__peg_._475

170. isopentadecanoyl-phosphatidate cytidylyltransferase, EC 2.7.7.41
   CTP + 1,2-diisopentadecanoyl-sn-glycerol 3-phosphate <=> PPi + H+ + CDP-1,2-diisopentadecanoylglycerol  (cytosol)
   Genes: 1582__SBML_DOTUSBML_DOT__peg_._187

171. Biuret amidohydrolase, EC 3.5.1.84
   H2O + H+ + Biuret <=> CO2 + NH3 + Urea  (cytosol)
   Genes: 1582__SBML_DOTUSBML_DOT__peg_._716

172. D-ribose aldose-ketose-isomerase, EC 5.3.1.20
   D-Ribose <=> D-Ribulose  (cytosol)
   Genes: 1582__SBML_DOTUSBML_DOT__peg_._2116

173. diacylglycerol kinase (n-C18:1), EC 2.7.1.107
   ATP + 1,2-Diacyl-sn-glycerol dioctadec-11-enoyl <=> ADP + 1,2-dioctadec-11-enoyl-sn-glycerol 3-phosphate  (cytosol)
   Genes: 1582__SBML_DOTUSBML_DOT__peg_._475

174. CDP-diacylglycerol synthetase (n-C18:1), EC 2.7.7.41
   CTP + 1,2-dioctadec-11-enoyl-sn-glycerol 3-phosphate <=> PPi + H+ + CDP-1,2-dioctadec-11-enoylglycerol  (cytosol)
   Genes: 1582__SBML_DOTUSBML_DOT__peg_._187

175. diacylglycerol kinase (n-C16:0), EC 2.7.1.107
   ATP + 1,2-Diacyl-sn-glycerol dihexadecanoyl <=> ADP + 1,2-dihexadecanoyl-sn-glycerol 3-phosphate  (cytosol)
   Genes: 1582__SBML_DOTUSBML_DOT__peg_._475

176. CDP-diacylglycerol synthetase (n-C16:0), EC 2.7.7.41
   CTP + 1,2-dihexadecanoyl-sn-glycerol 3-phosphate <=> PPi + H+ + CDP-1,2-dihexadecanoylglycerol  (cytosol)
   Genes: 1582__SBML_DOTUSBML_DOT__peg_._187

177. isopentadecanoyl-lipoteichoic acid synthesis (n=24), unlinked, D-alanine substituted
   24 ATP + 24 D-Alanine + Isopentadecanoyllipoteichoic acid (n=24), linked, unsubstituted => 24 PPi + 24 AMP + 48 H+ + Isopentadecanoyllipoteichoic acid (n=24), linked, D-alanine substituted  (cytosol)
   Genes: 1582__SBML_DOTUSBML_DOT__peg_._872

178. Undecaprenyl-diphospho-N-acetylmuramoyl-(N-acetylglucosamine)-, EC 6.3.1.2
   ATP + NH3 + Undecaprenyl-diphospho-N-acetylmuramoyl-(N-acetylglucosamine)-L-alanyl-D-glutamyl-L-lysyl-D-alanyl-D-alanine => ADP + Phosphate + H+ + Undecaprenyl-diphospho-N-acetylmuramoyl-(N-acetylglucosamine)-L-alanyl-D-glutaminyl-L-lysyl-D-alanyl-D-alanine  (cytosol)
   Genes: 1582__SBML_DOTUSBML_DOT__peg_._110

179. guanylate kinase (GMP:dATP)
   H+ + dATP + GMP <=> GDP + dADP  (cytosol)
   Genes: 1582__SBML_DOTUSBML_DOT__peg_._133

180. rxn03282, EC 1.1.1.1
   NAD + 5beta-Cholestane-3alpha,7alpha,26-triol <=> NADH + H+ + 3alpha,7alpha-Dihydroxy-5beta-cholestan-26-al  (cytosol)
   Genes: 1582__SBML_DOTUSBML_DOT__peg_._2159 or 1582__SBML_DOTUSBML_DOT__peg_._849

181. Isomaltose 6-alpha-D-glucanohydrolase, EC 3.2.1.10
   H2O + Brachiose => 2 D-Glucose  (cytosol)
   Genes: 1582__SBML_DOTUSBML_DOT__peg_._1679 or 1582__SBML_DOTUSBML_DOT__peg_._2705

182. RNA transcription
   => RNA transcription  (cytosol)
   Genes: 1582__SBML_DOTUSBML_DOT__peg_._1095 and 1582__SBML_DOTUSBML_DOT__peg_._1096 and 1582__SBML_DOTUSBML_DOT__peg_._1127 and 1582__SBML_DOTUSBML_DOT__peg_._1128 and 1582__SBML_DOTUSBML_DOT__peg_._1166 and 1582__SBML_DOTUSBML_DOT__peg_._157 and 1582__SBML_DOTUSBML_DOT__peg_._1643 and 1582__SBML_DOTUSBML_DOT__peg_._192 and 1582__SBML_DOTUSBML_DOT__peg_._484

183. N-Methylhexanamide amidohydrolase, EC 3.5.1.39
   H2O + N-Methylhexanamide <=> Methanamine + Hexanoate  (cytosol)
   Genes: 1582__SBML_DOTUSBML_DOT__peg_._588

184. ATP:[protein]-L-tyrosine O-phosphotransferase (receptor-type), EC 2.7.10.1, 2.7.10.2, 2.7.12.1
   ATP + Protein tyrosine <=> ADP + Protein tyrosine phosphate  (cytosol)
   Genes: 1582__SBML_DOTUSBML_DOT__peg_._1852

185. alpha-D-Hexose 1-phosphate 1,6-phosphomutase, EC 5.4.2.2
   alpha-D-Hexose 1-phosphate <=> alpha-D-Hexose 6-phosphate  (cytosol)
   Genes: 1582__SBML_DOTUSBML_DOT__peg_._1682 or 1582__SBML_DOTUSBML_DOT__peg_._2458

186. isotetradecanoyl-lipoteichoic acid synthesis (n=24), unlinked, D-alanine substituted
   24 ATP + 24 D-Alanine + Isotetradecanoyllipoteichoic acid (n=24), linked, unsubstituted => 24 PPi + 24 AMP + 48 H+ + Isotetradecanoyllipoteichoic acid (n=24), linked, D-alanine substituted  (cytosol)
   Genes: 1582__SBML_DOTUSBML_DOT__peg_._872

187. aminopeptidase, EC 3.4.13.18
   H2O + Ala-Leu => L-Alanine + L-Leucine  (cytosol)
   Genes: 1582__SBML_DOTUSBML_DOT__peg_._1343 or (1582__SBML_DOTUSBML_DOT__peg_._118 or 1582__SBML_DOTUSBML_DOT__peg_._2815)

188. Secondary_alcohol:NAD+ oxidoreductase, EC 1.1.1.1
   NAD + Secondary alcohol <=> NADH + H+ + Ketone  (cytosol)
   Genes: 1582__SBML_DOTUSBML_DOT__peg_._2159 or 1582__SBML_DOTUSBML_DOT__peg_._849

189. myristoyl-lipoteichoic acid synthesis (n=24), linked, glucose substituted, EC 2.4.1.52
   24 UDP-glucose + Myristoyllipoteichoic acid (n=24), linked, unsubstituted <=> 24 UDP + Myristoyllipoteichoic acid (n=24), linked, glucose substituted  (cytosol)
   Genes: 1582__SBML_DOTUSBML_DOT__peg_._557 or 1582__SBML_DOTUSBML_DOT__peg_._558

190. FACOAL170(anteiso), EC 6.2.1.3
   ATP + CoA + fa12 => PPi + AMP + fa12coa  (cytosol)
   Genes: 1582__SBML_DOTUSBML_DOT__peg_._1194

191. Protein biosynthesis
   => Protein biosynthesis  (cytosol)
   Genes: (1582__SBML_DOTUSBML_DOT__peg_._1153 or 1582__SBML_DOTUSBML_DOT__peg_._1925 or 1582__SBML_DOTUSBML_DOT__peg_._575) and (1582__SBML_DOTUSBML_DOT__peg_._1212 or 1582__SBML_DOTUSBML_DOT__peg_._1331) and (1582__SBML_DOTUSBML_DOT__peg_._2831 or 1582__SBML_DOTUSBML_DOT__peg_._2861) and 1582__SBML_DOTUSBML_DOT__peg_._1132 and 1582__SBML_DOTUSBML_DOT__peg_._1133 and 1582__SBML_DOTUSBML_DOT__peg_._1139 and 1582__SBML_DOTUSBML_DOT__peg_._1140 and 1582__SBML_DOTUSBML_DOT__peg_._1141 and 1582__SBML_DOTUSBML_DOT__peg_._1142 and 1582__SBML_DOTUSBML_DOT__peg_._1143 and 1582__SBML_DOTUSBML_DOT__peg_._1144 and 1582__SBML_DOTUSBML_DOT__peg_._1145 and 1582__SBML_DOTUSBML_DOT__peg_._1146 and 1582__SBML_DOTUSBML_DOT__peg_._1147 and 1582__SBML_DOTUSBML_DOT__peg_._1148 and 1582__SBML_DOTUSBML_DOT__peg_._1149 and 1582__SBML_DOTUSBML_DOT__peg_._115 and 1582__SBML_DOTUSBML_DOT__peg_._1150 and 1582__SBML_DOTUSBML_DOT__peg_._1151 and 1582__SBML_DOTUSBML_DOT__peg_._1152 and 1582__SBML_DOTUSBML_DOT__peg_._1154 and 1582__SBML_DOTUSBML_DOT__peg_._1155 and 1582__SBML_DOTUSBML_DOT__peg_._1156 and 1582__SBML_DOTUSBML_DOT__peg_._1157 and 1582__SBML_DOTUSBML_DOT__peg_._1158 and 1582__SBML_DOTUSBML_DOT__peg_._1159 and 1582__SBML_DOTUSBML_DOT__peg_._1163 and 1582__SBML_DOTUSBML_DOT__peg_._1164 and 1582__SBML_DOTUSBML_DOT__peg_._1165 and 1582__SBML_DOTUSBML_DOT__peg_._1167 and 1582__SBML_DOTUSBML_DOT__peg_._117 and 1582__SBML_DOTUSBML_DOT__peg_._1181 and 1582__SBML_DOTUSBML_DOT__peg_._1182 and 1582__SBML_DOTUSBML_DOT__peg_._1225 and 1582__SBML_DOTUSBML_DOT__peg_._1231 and 1582__SBML_DOTUSBML_DOT__peg_._137 and 1582__SBML_DOTUSBML_DOT__peg_._1374 and 1582__SBML_DOTUSBML_DOT__peg_._1375 and 1582__SBML_DOTUSBML_DOT__peg_._1376 and 1582__SBML_DOTUSBML_DOT__peg_._145 and 1582__SBML_DOTUSBML_DOT__peg_._1628 and 1582__SBML_DOTUSBML_DOT__peg_._1630 and 1582__SBML_DOTUSBML_DOT__peg_._1642 and 1582__SBML_DOTUSBML_DOT__peg_._165 and 1582__SBML_DOTUSBML_DOT__peg_._169 and 1582__SBML_DOTUSBML_DOT__peg_._181 and 1582__SBML_DOTUSBML_DOT__peg_._1810 and 1582__SBML_DOTUSBML_DOT__peg_._1820 and 1582__SBML_DOTUSBML_DOT__peg_._2341 and 1582__SBML_DOTUSBML_DOT__peg_._2498 and 1582__SBML_DOTUSBML_DOT__peg_._2536 and 1582__SBML_DOTUSBML_DOT__peg_._2856 and 1582__SBML_DOTUSBML_DOT__peg_._31 and 1582__SBML_DOTUSBML_DOT__peg_._338 and 1582__SBML_DOTUSBML_DOT__peg_._356 and 1582__SBML_DOTUSBML_DOT__peg_._357 and 1582__SBML_DOTUSBML_DOT__peg_._383 and 1582__SBML_DOTUSBML_DOT__peg_._465 and 1582__SBML_DOTUSBML_DOT__peg_._466 and 1582__SBML_DOTUSBML_DOT__peg_._471 and 1582__SBML_DOTUSBML_DOT__peg_._481 and 1582__SBML_DOTUSBML_DOT__peg_._482 and 1582__SBML_DOTUSBML_DOT__peg_._503 and 1582__SBML_DOTUSBML_DOT__peg_._550 and 1582__SBML_DOTUSBML_DOT__peg_._59 and 1582__SBML_DOTUSBML_DOT__peg_._64 and 1582__SBML_DOTUSBML_DOT__peg_._65 and 1582__SBML_DOTUSBML_DOT__peg_._651 and 1582__SBML_DOTUSBML_DOT__peg_._659 and 1582__SBML_DOTUSBML_DOT__peg_._691 and 1582__SBML_DOTUSBML_DOT__peg_._774 and 1582__SBML_DOTUSBML_DOT__peg_._798 and 1582__SBML_DOTUSBML_DOT__peg_._857 and 1582__SBML_DOTUSBML_DOT__peg_._90 and 1582__SBML_DOTUSBML_DOT__peg_._91

192. D-Mannitol-1-phosphate:NAD+ 5-oxidoreductase, EC 1.1.1.17
   NAD + D-mannitol-1-phosphate <=> NADH + H+ + D-fructose-6-phosphate  (cytosol)
   Genes: (1582__SBML_DOTUSBML_DOT__peg_._1669 or 1582__SBML_DOTUSBML_DOT__peg_._1778) or (1582__SBML_DOTUSBML_DOT__peg_._1669 or 1582__SBML_DOTUSBML_DOT__peg_._1778)

193. ITP:D-fructose-6-phosphate 1-phosphotransferase, EC 2.7.1.11
   ITP + D-fructose-6-phosphate <=> H+ + IDP + D-fructose-1,6-bisphosphate  (cytosol)
   Genes: 1582__SBML_DOTUSBML_DOT__peg_._1427

194. UTP:D-fructose-6-phosphate 1-phosphotransferase, EC 2.7.1.11
   UTP + D-fructose-6-phosphate <=> UDP + H+ + D-fructose-1,6-bisphosphate  (cytosol)
   Genes: 1582__SBML_DOTUSBML_DOT__peg_._1427

195. ADP:D-fructose-6-phosphate 1-phosphotransferase, EC 2.7.1.146
   ADP + D-fructose-6-phosphate <=> AMP + 2 H+ + D-fructose-1,6-bisphosphate  (cytosol)
   Genes: 1582__SBML_DOTUSBML_DOT__peg_._1948

196. CTP:D-fructose-6-phosphate 1-phosphotransferase, EC 2.7.1.11
   CTP + D-fructose-6-phosphate <=> H+ + CDP + D-fructose-1,6-bisphosphate  (cytosol)
   Genes: 1582__SBML_DOTUSBML_DOT__peg_._1427

197. D-mannose-6-phosphate aldose-ketose-isomerase, EC 5.3.1.8
   D-mannose-6-phosphate <=> D-fructose-6-phosphate  (cytosol)
   Genes: 1582__SBML_DOTUSBML_DOT__peg_._1975

198. D-glucose-6-phosphate aldose-ketose-isomerase, EC 5.3.1.9
   D-glucose-6-phosphate <=> D-fructose-6-phosphate  (cytosol)
   Genes: 1582__SBML_DOTUSBML_DOT__peg_._2081

199. 12-methyl-tridecanoyl-ACP:malonyl-[acyl-carrier-protein] C-acyltransferase (decarboxylating), EC 2.3.1.0
   Malonyl-acyl-carrierprotein- + 12-methyl-tridecanoyl-ACP => CO2 + ACP + 14-methyl-3-oxo-pentadecanoyl-ACP  (cytosol)
   Genes: 1582__SBML_DOTUSBML_DOT__peg_._1550 and 1582__SBML_DOTUSBML_DOT__peg_._1555

200. isohexadecanoyl-Diacylglycerol kinase, EC 2.7.1.107
   ATP + 1,2-Diisohexadecanoyl-sn-glycerol <=> ADP + 1,2-diisohexadecanoyl-sn-glycerol 3-phosphate  (cytosol)
   Genes: 1582__SBML_DOTUSBML_DOT__peg_._475

201. isohexadecanoyl-phosphatidate cytidylyltransferase, EC 2.7.7.41
   CTP + 1,2-diisohexadecanoyl-sn-glycerol 3-phosphate <=> PPi + H+ + CDP-1,2-diisohexadecanoylglycerol  (cytosol)
   Genes: 1582__SBML_DOTUSBML_DOT__peg_._187

202. palmitoyl-lipoteichoic acid synthesis (n=24), unlinked, D-alanine substituted
   24 ATP + 24 D-Alanine + Palmitoyllipoteichoic acid (n=24), linked, unsubstituted => 24 PPi + 24 AMP + 48 H+ + Palmitoyllipoteichoic acid (n=24), linked, D-alanine substituted  (cytosol)
   Genes: 1582__SBML_DOTUSBML_DOT__peg_._872

203. isohexadecanoyl-lipoteichoic acid synthesis (n=24), unlinked, D-alanine substituted
   24 ATP + 24 D-Alanine + Isohexadecanoyllipoteichoic acid (n=24), linked, unsubstituted => 24 PPi + 24 AMP + 48 H+ + Isohexadecanoyllipoteichoic acid (n=24), linked, D-alanine substituted  (cytosol)
   Genes: 1582__SBML_DOTUSBML_DOT__peg_._872

204. fatty-acid--CoA ligase (hexadecenoate), peroxisomal
   ATP + CoA + hexadecenoate => PPi + AMP + Hexadecenoyl-CoA  (cytosol)
   Genes: 1582__SBML_DOTUSBML_DOT__peg_._1194

205. Maltodextrin glucosidase (dextrin)
   5 H2O + Dextrin => 6 D-Glucose  (cytosol)
   Genes: 1582__SBML_DOTUSBML_DOT__peg_._1679 or 1582__SBML_DOTUSBML_DOT__peg_._2705

206. anteisopentadecanoyl-lipoteichoic acid synthesis (n=24), linked, glucose substituted, EC 2.4.1.52
   24 UDP-glucose + Anteisopentadecanoyllipoteichoic acid (n=24), linked, unsubstituted <=> 24 UDP + Anteisopentadecanoyllipoteichoic acid (n=24), linked, glucose substituted  (cytosol)
   Genes: 1582__SBML_DOTUSBML_DOT__peg_._557 or 1582__SBML_DOTUSBML_DOT__peg_._558

207. UDPglucosamine 4-epimerase, EC 5.1.3.16
   UDP-glucosamine <=> UDP-galactosamine  (cytosol)
   Genes: 1582__SBML_DOTUSBML_DOT__peg_._1507 or 1582__SBML_DOTUSBML_DOT__peg_._2437

208. Arbutin 6-phosphate glucohydrolase, EC 3.2.1.86
   H2O + Arbutin-6P <=> D-glucose-6-phosphate + Quinol  (cytosol)
   Genes: 1582__SBML_DOTUSBML_DOT__peg_._2264 or 1582__SBML_DOTUSBML_DOT__peg_._2477 or 1582__SBML_DOTUSBML_DOT__peg_._2611 or 1582__SBML_DOTUSBML_DOT__peg_._2911 or 1582__SBML_DOTUSBML_DOT__peg_._2919 or 1582__SBML_DOTUSBML_DOT__peg_._959

209. 6-phospho-beta-glucosidase
   H2O + Salicin-6P => D-glucose-6-phosphate + Saligenin  (cytosol)
   Genes: 1582__SBML_DOTUSBML_DOT__peg_._2264 or 1582__SBML_DOTUSBML_DOT__peg_._2477 or 1582__SBML_DOTUSBML_DOT__peg_._2611 or 1582__SBML_DOTUSBML_DOT__peg_._2911 or 1582__SBML_DOTUSBML_DOT__peg_._2919 or 1582__SBML_DOTUSBML_DOT__peg_._959

210. ATP:erythritol 4-phosphotransferase, EC 2.7.1.27
   ATP + Phycite <=> ADP + D-Erythritol 4-phosphate  (cytosol)
   Genes: 1582__SBML_DOTUSBML_DOT__peg_._1500 or 1582__SBML_DOTUSBML_DOT__peg_._2714 or 1582__SBML_DOTUSBML_DOT__peg_._734

211. 3-Oxooctodecanoyl-ACP:malonyl-[acyl-carrier-protein] C-acyltransferase (decarboxylating), EC 2.3.1.0
   hexadecanoyl-acp + Malonyl-acyl-carrierprotein- => CO2 + ACP + 3-Oxooctodecanoyl-ACP  (cytosol)
   Genes: 1582__SBML_DOTUSBML_DOT__peg_._1550 and 1582__SBML_DOTUSBML_DOT__peg_._1555

212. rxn04132
   H2O + 5-Hydroxyisourate => CO2 + H+ + (R)-Allantoin  (cytosol)

213. L-Lactate dehydrogenase (menaquinone), EC 1.1.2.3
   L-Lactate + Menaquinone 8 => Pyruvate + Menaquinol 8  (cytosol)
   Genes: 1582__SBML_DOTUSBML_DOT__peg_._1464 or 1582__SBML_DOTUSBML_DOT__peg_._1828 or 1582__SBML_DOTUSBML_DOT__peg_._722 or 1582__SBML_DOTUSBML_DOT__peg_._794

214. ATP:viomycin O-phosphotransferase, EC 2.7.1.103
   ATP + Viomycin <=> ADP + H+ + O-Phosphoviomycin  (cytosol)
   Genes: 1582__SBML_DOTUSBML_DOT__peg_._475

215. anteisopentadecanoyl-Diacylglycerol kinase, EC 2.7.1.107
   ATP + 1,2-Dianteisopentadecanoyl-sn-glycerol <=> ADP + 1,2-dianteisopentadecanoyl-sn-glycerol 3-phosphate  (cytosol)
   Genes: 1582__SBML_DOTUSBML_DOT__peg_._475

216. anteisopentadecanoyl-phosphatidate cytidylyltransferase, EC 2.7.7.41
   CTP + 1,2-dianteisopentadecanoyl-sn-glycerol 3-phosphate <=> PPi + H+ + CDP-1,2-dianteisopentadecanoylglycerol  (cytosol)
   Genes: 1582__SBML_DOTUSBML_DOT__peg_._187

217. anteisopentadecanoyl-lipoteichoic acid synthesis (n=24), unlinked, D-alanine substituted
   24 ATP + 24 D-Alanine + Anteisopentadecanoyllipoteichoic acid (n=24), linked, unsubstituted => 24 PPi + 24 AMP + 47 H+ + Anteisopentadecanoyllipoteichoic acid (n=24), linked, D-alanine substituted  (cytosol)
   Genes: 1582__SBML_DOTUSBML_DOT__peg_._872

218. ATP:protein-L-histidine N(pi)-phosphotransferase, EC 2.7.13.1
   ATP + Protein histidine <=> ADP + H+ + Protein N-pros-phosphohistidine  (cytosol)
   Genes: 1582__SBML_DOTUSBML_DOT__peg_._2758 or 1582__SBML_DOTUSBML_DOT__peg_._287

219. FACOAL140(ISO), EC 6.2.1.3
   ATP + CoA + fa1 => PPi + AMP + fa1coa  (cytosol)
   Genes: 1582__SBML_DOTUSBML_DOT__peg_._1194

220. isotetradecanoyl-lipoteichoic acid synthesis (n=24), linked, glucose substituted, EC 2.4.1.52
   24 UDP-glucose + Isotetradecanoyllipoteichoic acid (n=24), linked, unsubstituted <=> 24 UDP + Isotetradecanoyllipoteichoic acid (n=24), linked, glucose substituted  (cytosol)
   Genes: 1582__SBML_DOTUSBML_DOT__peg_._557 or 1582__SBML_DOTUSBML_DOT__peg_._558

221. rxn06750, EC 2.4.99.8
   CMP-N-acetylneuraminate + GM2 <=> CMP + H+ + GD2  (cytosol)
   Genes: 1582__SBML_DOTUSBML_DOT__peg_._126

222. PPTT, EC 2.5.1.-, 2.5.1.33
   Isopentenyldiphosphate + pendp => PPi + H+ + all-trans-Hexaprenyl diphosphate  (cytosol)
   Genes: (1582__SBML_DOTUSBML_DOT__peg_._1204 or 1582__SBML_DOTUSBML_DOT__peg_._2759) or 1582__SBML_DOTUSBML_DOT__peg_._1205

223. trans-hexaprenyltranstransferase, EC 2.5.1.-, 2.5.1.30
   Isopentenyldiphosphate + all-trans-Hexaprenyl diphosphate => PPi + H+ + all-trans-Heptaprenyl diphosphate  (cytosol)
   Genes: (1582__SBML_DOTUSBML_DOT__peg_._1204 or 1582__SBML_DOTUSBML_DOT__peg_._2759) and 1582__SBML_DOTUSBML_DOT__peg_._1205

224. rxn12008, EC 2.5.1.-
   Isopentenyldiphosphate + all-trans-Heptaprenyl diphosphate => PPi + H+ + Farnesylfarnesylgeraniol  (cytosol)

225. [Protein]-L-serine epimerase, EC 5.1.1.16
   Protein serine <=> [Protein]-D-serine  (cytosol)
   Genes: 1582__SBML_DOTUSBML_DOT__peg_._874

226. FACOAL170(ISO), EC 6.2.1.3
   ATP + CoA + fa11 => PPi + AMP + fa11coa  (cytosol)
   Genes: 1582__SBML_DOTUSBML_DOT__peg_._1194

227. CMP-N-acetylneuraminate:alpha-N-acetylneuraminyl-2,3-beta-D-galactoside alpha-2,8-N-acetylneuraminyltransferase, EC 2.4.99.8
   CMP-N-acetylneuraminate + alpha-N-Acetylneuraminyl-2,3-beta-D-galactosyl-R <=> CMP + H+ + alpha-N-Acetylneuraminyl-2,8-alpha-N-acetylneuraminyl-2,3-beta-D- galactosyl-R  (cytosol)
   Genes: 1582__SBML_DOTUSBML_DOT__peg_._126

228. S-Methyl-3-phospho-1-thio-D-glycerate phosphohydrolase, EC 3.1.3.14
   H2O + S-Methyl-3-phospho-1-thio-D-glycerate <=> Phosphate + H+ + S-Methyl-1-thio-D-glycerate  (cytosol)
   Genes: 1582__SBML_DOTUSBML_DOT__peg_._830

229. isohexadecanoyl-lipoteichoic acid synthesis (n=24), linked, glucose substituted, EC 2.4.1.52
   24 UDP-glucose + Isohexadecanoyllipoteichoic acid (n=24), linked, unsubstituted <=> 24 UDP + Isohexadecanoyllipoteichoic acid (n=24), linked, glucose substituted  (cytosol)
   Genes: 1582__SBML_DOTUSBML_DOT__peg_._557 or 1582__SBML_DOTUSBML_DOT__peg_._558

230. Lysolecithin 2,3-acylmutase, EC 5.4.1.1
   3-Lysolecithin <=> 2-Lysolecithin  (cytosol)
   Genes: 1582__SBML_DOTUSBML_DOT__peg_._1723 or 1582__SBML_DOTUSBML_DOT__peg_._618

231. FACOAL150(ISO), EC 6.2.1.3
   ATP + CoA + fa3 => PPi + AMP + fa3coa  (cytosol)
   Genes: 1582__SBML_DOTUSBML_DOT__peg_._1194

232. Dihydrolipoamide:NAD+ oxidoreductase, EC 1.8.1.4
   NAD + Dihydrolipoamide <=> NADH + H+ + Lipoamide  (cytosol)
   Genes: (1582__SBML_DOTUSBML_DOT__peg_._1881 or 1582__SBML_DOTUSBML_DOT__peg_._1882) or 1582__SBML_DOTUSBML_DOT__peg_._721

233. 2-oxoglutarate:[dihydrolipoyllysine-residue succinyltransferase]-lipoyllysine 2-oxidoreductase (decarboxylating, acceptor-succinylating), EC 1.2.4.2
   2-Oxoglutarate + H+ + Lipoamide <=> CO2 + S-Succinyldihydrolipoamide  (cytosol)
   Genes: 1582__SBML_DOTUSBML_DOT__peg_._2281

234. diacylglycerol kinase (n-C12:0), EC 2.7.1.107
   ATP + 1,2-Diacyl-sn-glycerol didodecanoyl <=> ADP + 1,2-didodecanoyl-sn-glycerol 3-phosphate  (cytosol)
   Genes: 1582__SBML_DOTUSBML_DOT__peg_._475

235. CDP-diacylglycerol synthetase (n-C12:0), EC 2.7.7.41
   CTP + 1,2-didodecanoyl-sn-glycerol 3-phosphate <=> PPi + H+ + CDP-1,2-didodecanoylglycerol  (cytosol)
   Genes: 1582__SBML_DOTUSBML_DOT__peg_._187

236. 6-phospho-beta-D-glucosyl-(1->4)-D-glucose 6-phosphoglucohydrolase, EC 3.2.1.86
   H2O + cellobiose 6-phoshate => D-Glucose + D-glucose-6-phosphate  (cytosol)
   Genes: (1582__SBML_DOTUSBML_DOT__peg_._2264 or 1582__SBML_DOTUSBML_DOT__peg_._2477 or 1582__SBML_DOTUSBML_DOT__peg_._2611 or 1582__SBML_DOTUSBML_DOT__peg_._2911 or 1582__SBML_DOTUSBML_DOT__peg_._2919 or 1582__SBML_DOTUSBML_DOT__peg_._959) or (1582__SBML_DOTUSBML_DOT__peg_._2264 or 1582__SBML_DOTUSBML_DOT__peg_._2477 or 1582__SBML_DOTUSBML_DOT__peg_._2611 or 1582__SBML_DOTUSBML_DOT__peg_._2911 or 1582__SBML_DOTUSBML_DOT__peg_._2919 or 1582__SBML_DOTUSBML_DOT__peg_._959)

237. Undecaprenyl-diphospho-N-acetylmuramoyl-(N-acetylglucosamine)-, EC 6.3.1.2
   ATP + NH3 + Undecaprenyl-diphospho-N-acetylmuramoyl--N-acetylglucosamine-L-ala-D-glu-meso-2-6-diaminopimeloyl-D-ala-D-ala => ADP + Phosphate + H+ + Undecaprenyl-diphospho-N-acetylmuramoyl-(N-acetylglucosamine)-L-alanyl-D-glutaminyl-meso-2,6-diaminopimeloyl-D-alanyl-D-alanine  (cytosol)
   Genes: 1582__SBML_DOTUSBML_DOT__peg_._110

238. adenylate kinase (Inorganic triphosphate)
   AMP + Triphosphate <=> ADP + PPi  (cytosol)
   Genes: 1582__SBML_DOTUSBML_DOT__peg_._1161

239. rxn04133
   H2O + 5-Hydroxyisourate => CO2 + H+ + Allantoin  (cytosol)

240. 8-methyl-nonanoyl-ACP:malonyl-[acyl-carrier-protein] C-acyltransferase (decarboxylating), EC 2.3.1.0
   Malonyl-acyl-carrierprotein- + 8-methyl-nonanoyl-ACP => CO2 + ACP + 10-methyl-3-oxo-undecanoyl-ACP  (cytosol)
   Genes: 1582__SBML_DOTUSBML_DOT__peg_._1550 and 1582__SBML_DOTUSBML_DOT__peg_._1555

241. hydrogen peroxide reductase (thioredoxin), EC 1.11.1.-
   H2O2 + trdrd => 2 H2O + trdox  (cytosol)
   Genes: Thioredoxin or Thioredoxin

242. Cystathionine L-homocysteine-lyase (deaminating), EC 4.4.1.8
   H2O + Cystathionine => NH3 + Pyruvate + Homocysteine  (cytosol)
   Genes: 1582__SBML_DOTUSBML_DOT__peg_._560

243. isotetradecanoyl-Diacylglycerol kinase, EC 2.7.1.107
   ATP + 1,2-Diisotetradecanoyl-sn-glycerol <=> ADP + 1,2-diisotetradecanoyl-sn-glycerol 3-phosphate  (cytosol)
   Genes: 1582__SBML_DOTUSBML_DOT__peg_._475

244. isotetradecanoyl-phosphatidate cytidylyltransferase, EC 2.7.7.41
   CTP + 1,2-diisotetradecanoyl-sn-glycerol 3-phosphate <=> PPi + H+ + CDP-1,2-diisotetradecanoylglycerol  (cytosol)
   Genes: 1582__SBML_DOTUSBML_DOT__peg_._187

245. S-Alkyl-L-cysteine S-oxide alkyl-sulfenate-lyase, EC 4.4.1.4
   S-Alkyl-L-cysteine S-oxide <=> Dehydroalanine + Alkyl sulfenate  (cytosol)
   Genes: 1582__SBML_DOTUSBML_DOT__peg_._560

246. fatty-acid--CoA ligase (octadecenoate)
   ATP + CoA + octadecenoate => PPi + AMP + Octadecenoyl-CoA  (cytosol)
   Genes: 1582__SBML_DOTUSBML_DOT__peg_._1194

247. diacylglycerol kinase (n-C14:0), EC 2.7.1.107
   ATP + 1,2-Diacyl-sn-glycerol ditetradecanoyl <=> ADP + 1,2-ditetradecanoyl-sn-glycerol 3-phosphate  (cytosol)
   Genes: 1582__SBML_DOTUSBML_DOT__peg_._475

248. CDP-diacylglycerol synthetase (n-C14:0), EC 2.7.7.41
   CTP + 1,2-ditetradecanoyl-sn-glycerol 3-phosphate <=> PPi + H+ + CDP-1,2-ditetradecanoylglycerol  (cytosol)
   Genes: 1582__SBML_DOTUSBML_DOT__peg_._187

249. 2-dehydropantoate formaldehyde-lyase (3-methyl-2-oxobutanoate-forming), EC 2.1.2.11, 4.1.2.12
   2-Dehydropantoate <=> Formaldehyde + 3-Methyl-2-oxobutanoate  (cytosol)
   Genes: 1582__SBML_DOTUSBML_DOT__peg_._12

250. formaldehyde:NAD+ oxidoreductase (mycothiol-formylating), EC 1.2.1.-, 1.2.1.66
   NAD + Formaldehyde + Mycothiol <=> NADH + H+ + S-Formylmycothiol  (cytosol)
   Genes: 1582__SBML_DOTUSBML_DOT__peg_._2322

251. 10-methyl-undecanoyl-ACP:malonyl-[acyl-carrier-protein] C-acyltransferase (decarboxylating), EC 2.3.1.0
   Malonyl-acyl-carrierprotein- + 10-methyl-undecanoyl-ACP => CO2 + ACP + 12-methyl-3-oxo-tridecanoyl-ACP  (cytosol)
   Genes: 1582__SBML_DOTUSBML_DOT__peg_._1550 and 1582__SBML_DOTUSBML_DOT__peg_._1555

252. diacylglycerol kinase (n-C16:1), EC 2.7.1.107
   ATP + 1,2-Diacyl-sn-glycerol dihexadec-9-enoyl <=> ADP + 1,2-dihexadec-9-enoyl-sn-glycerol 3-phosphate  (cytosol)
   Genes: 1582__SBML_DOTUSBML_DOT__peg_._475

253. CDP-diacylglycerol synthetase (n-C16:1), EC 2.7.7.41
   CTP + 1,2-dihexadec-9-enoyl-sn-glycerol 3-phosphate <=> PPi + H+ + CDP-1,2-dihexadec-9-enoylglycerol  (cytosol)
   Genes: 1582__SBML_DOTUSBML_DOT__peg_._187

254. 2-octaprenyl-6-methoxyphenol hydroxylase
   O2 + 2-Octaprenyl-6-methoxyphenol => H2O + 2-Octaprenyl-6-methoxy-1,4-benzoquinone  (cytosol)

255. TECA4S
   H2O + 30 UDP-glucose + 30 UDP-N-acetyl-D-galactosamine => 30 UDP + 30 H+ + 30 UMP + tcam  (cytosol)

256. stearoyl-UDP-glucosyltransferase (monoglucosyl)
   UDP-glucose + 1,2-Diacyl-sn-glycerol dioctadecanoyl => UDP + Monoglucosyl-1,2 distearoylglycerol  (cytosol)

257. stearoyl-UDP-glucosyltransferase (diglucosyl)
   UDP-glucose + Monoglucosyl-1,2 distearoylglycerol => UDP + Diglucosyl-1,2 distearoylglycerol  (cytosol)

258. stearoyl-lipoteichoic acid synthesis (n=24), linked, unsubstituted, EC 2.7.8.12
   24 CDPglycerol + Diglucosyl-1,2 distearoylglycerol => 24 CMP + 24 H+ + Stearoyllipoteichoic acid (n=24), linked, unsubstituted  (cytosol)

259. stearoyl-lipoteichoic acid synthesis (n=24), linked, glucose substituted, EC 2.4.1.52
   24 UDP-glucose + Stearoyllipoteichoic acid (n=24), linked, unsubstituted <=> 24 UDP + Stearoyllipoteichoic acid (n=24), linked, glucose substituted  (cytosol)
   Genes: 1582__SBML_DOTUSBML_DOT__peg_._557 or 1582__SBML_DOTUSBML_DOT__peg_._558

260. stearoyl-lipoteichoic acid synthesis (n=24), unlinked, D-alanine substituted
   24 ATP + 24 D-Alanine + Stearoyllipoteichoic acid (n=24), linked, unsubstituted => 24 PPi + 24 AMP + 48 H+ + Stearoyllipoteichoic acid (n=24), linked, D-alanine substituted  (cytosol)
   Genes: 1582__SBML_DOTUSBML_DOT__peg_._872

261. stearoyl-lipoteichoic acid synthesis (n=24), linked, N-acetylglucosamine substituted, EC 2.7.8.-
   24 UDP-N-acetylglucosamine + Stearoyllipoteichoic acid (n=24), linked, unsubstituted => 24 UDP + Stearoyllipoteichoic acid (n=24), linked, N-acetyl-D-glucosamine  (cytosol)

262. Adenosine 3',5'-bisphosphate 3'-phosphohydrolase, EC 3.1.3.7
   H2O + Adenosine 3-5-bisphosphate => Phosphate + AMP  (cytosol)

263. isoheptadecanoyl-UDP-glucosyltransferase (monoglucosyl)
   UDP-glucose + 1,2-Diisoheptadecanoyl-sn-glycerol => UDP + Monoglucosyl-1,2 diisoheptadecanoylglycerol  (cytosol)

264. isoheptadecanoyl-UDP-glucosyltransferase (diglucosyl)
   UDP-glucose + Monoglucosyl-1,2 diisoheptadecanoylglycerol => UDP + Diglucosyl-1,2 diisoheptadecanoylglycerol  (cytosol)

265. isoheptadecanoyl-lipoteichoic acid synthesis (n=24), linked, unsubstituted, EC 2.7.8.12
   24 CDPglycerol + Diglucosyl-1,2 diisoheptadecanoylglycerol => 24 CMP + 24 H+ + Isoheptadecanoyllipoteichoic acid (n=24), linked, unsubstituted  (cytosol)

266. isoheptadecanoyl-lipoteichoic acid synthesis (n=24), linked, glucose substituted, EC 2.4.1.52
   24 UDP-glucose + Isoheptadecanoyllipoteichoic acid (n=24), linked, unsubstituted <=> 24 UDP + Isoheptadecanoyllipoteichoic acid (n=24), linked, glucose substituted  (cytosol)
   Genes: 1582__SBML_DOTUSBML_DOT__peg_._557 or 1582__SBML_DOTUSBML_DOT__peg_._558

267. isoheptadecanoyl-lipoteichoic acid synthesis (n=24), unlinked, D-alanine substituted
   24 ATP + 24 D-Alanine + Isoheptadecanoyllipoteichoic acid (n=24), linked, unsubstituted => 24 PPi + 24 AMP + 48 H+ + Isoheptadecanoyllipoteichoic acid (n=24), linked, D-alanine substituted  (cytosol)
   Genes: 1582__SBML_DOTUSBML_DOT__peg_._872

268. isoheptadecanoyl-lipoteichoic acid synthesis (n=24), linked, N-acetylglucosamine substituted, EC 2.7.8.-
   24 UDP-N-acetylglucosamine + Isoheptadecanoyllipoteichoic acid (n=24), linked, unsubstituted => 24 UDP + Isoheptadecanoyllipoteichoic acid (n=24), linked, N-acetyl-D-glucosamine  (cytosol)

269. 2-octaprenylphenol hydroxylase
   O2 + 2 2-Octaprenylphenol => 2 2-Octaprenyl-6-hydroxyphenol  (cytosol)

270. anteisoheptadecanoyl-UDP-glucosyltransferase (monoglucosyl)
   UDP-glucose + 1,2-Dianteisoheptadecanoyl-sn-glycerol => UDP + Monoglucosyl-1,2 dianteisoheptadecanoylglycerol  (cytosol)

271. anteisoheptadecanoyl-UDP-glucosyltransferase (diglucosyl)
   UDP-glucose + Monoglucosyl-1,2 dianteisoheptadecanoylglycerol => UDP + Diglucosyl-1,2 dianteisoheptadecanoylglycerol  (cytosol)

272. anteisoheptadecanoyl-lipoteichoic acid synthesis (n=24), linked, unsubstituted, EC 2.7.8.12
   24 CDPglycerol + Diglucosyl-1,2 dianteisoheptadecanoylglycerol => 24 CMP + 24 H+ + Anteisoheptadecanoyllipoteichoic acid (n=24), linked, unsubstituted  (cytosol)

273. anteisoheptadecanoyl-lipoteichoic acid synthesis (n=24), linked, glucose substituted, EC 2.4.1.52
   24 UDP-glucose + Anteisoheptadecanoyllipoteichoic acid (n=24), linked, unsubstituted <=> 24 UDP + Anteisoheptadecanoyllipoteichoic acid (n=24), linked, glucose substituted  (cytosol)
   Genes: 1582__SBML_DOTUSBML_DOT__peg_._557 or 1582__SBML_DOTUSBML_DOT__peg_._558

274. anteisoheptadecanoyl-lipoteichoic acid synthesis (n=24), unlinked, D-alanine substituted
   24 ATP + 24 D-Alanine + Anteisoheptadecanoyllipoteichoic acid (n=24), linked, unsubstituted => 24 PPi + 24 AMP + 48 H+ + Anteisoheptadecanoyllipoteichoic acid (n=24), linked, D-alanine substituted  (cytosol)
   Genes: 1582__SBML_DOTUSBML_DOT__peg_._872

275. anteisoheptadecanoyl-lipoteichoic acid synthesis (n=24), linked, N-acetylglucosamine substituted, EC 2.7.8.-
   24 UDP-N-acetylglucosamine + Anteisoheptadecanoyllipoteichoic acid (n=24), linked, unsubstituted => 24 UDP + Anteisoheptadecanoyllipoteichoic acid (n=24), linked, N-acetyl-D-glucosamine  (cytosol)

276. Lysophospholipase L2 (2-acylglycerophosphoethanolamine, n-C18:0), EC 3.1.1.5
   H+ + Glycerophosphoethanolamine + ocdca => H2O + 2-Acyl-sn-glycero-3-phosphoethanolamine (n-C18:0)  (cytosol)

277. Phospholipase A1 (phosphatidylethanolamine, n-C18:0) (periplasm), EC 3.1.1.32
   H+ + ocdca + 2-Acyl-sn-glycero-3-phosphoethanolamine (n-C18:0) => H2O + phosphatidylethanolamine dioctadecanoyl  (cytosol)

278. Lysophospholipase L1 (2-acylglycerophosphoglycerol, n-C18:0) (periplasm), EC 3.1.1.5
   H+ + ocdca + Glycerophosphoglycerol => H2O + 1-Acyl-sn-glycero-3-phosphoglycerol octadecanoyl  (cytosol)

279. Phospholipase A2 (phosphatidylglycerol, n-C18:0) (periplasm), EC 3.1.1.4
   H+ + ocdca + 1-Acyl-sn-glycero-3-phosphoglycerol octadecanoyl => H2O + Phosphatidylglycerol dioctadecanoyl  (cytosol)

280. stearoyl-cardiolipin synthase
   2 Phosphatidylglycerol dioctadecanoyl => Glycerol + Stearoylcardiolipin (B. subtilis)  (cytosol)

281. CDP-glycerol:poly(glycerophosphate) glycerophosphotransferase, EC 2.7.8.12
   45 CDPglycerol + N-Acetyl-beta-D-mannosaminyl-1,4-N-acetyl-D- glucosaminyldiphosphoundecaprenol => 45 CMP + 45 H+ + Prenol-45n teichoic acid  (cytosol)

282. Poly(glycerol-phosphate) alpha-glucosyltransferase, EC 2.4.1.52
   45 UDP-glucose + Prenol-45n teichoic acid <=> 45 UDP + Prenol-45n teichoic acid-glucose substituted  (cytosol)
   Genes: 1582__SBML_DOTUSBML_DOT__peg_._557 or 1582__SBML_DOTUSBML_DOT__peg_._558

283. D-alanine-poly(phosphoribitol) ligase, EC 6.1.1.13
   45 ATP + 45 D-Alanine + Prenol-45n teichoic acid => 45 PPi + 45 AMP + 90 H+ + Prenol-45n teichoic acid-alanine substituted  (cytosol)
   Genes: 1582__SBML_DOTUSBML_DOT__peg_._869 and 1582__SBML_DOTUSBML_DOT__peg_._870 and 1582__SBML_DOTUSBML_DOT__peg_._872

284. Methyltransferase, EC 2.1.1.-
   S-Adenosyl-L-methionine + Tetrahydropteroyltri-L-glutamate => S-Adenosyl-homocysteine + H+ + 5-Methyltetrahydropteroyltri-L-glutamate  (cytosol)
   Genes: 1582__SBML_DOTUSBML_DOT__peg_._2526

285. S-adenosylmethione:2-demthylmenaquinone methyltransferase (menaquinone 7)
   S-Adenosyl-homocysteine + H+ + Menaquinone 7 => S-Adenosyl-L-methionine + 2dmmq7  (cytosol)

286. 1,4-dihydroxy-2-naphthoate octaprenyltransferase
   NADH + CO2 + PPi + H+ + 2dmmq7 => NAD + 1-4-Dihydroxy-2-naphthoate + all-trans-Heptaprenyl diphosphate  (cytosol)

287. biotin-carboxyl-carrier-protein:carbon-dioxide ligase (ADP-forming), EC 6.3.4.14
   ATP + H2CO3 + Holo-[carboxylase] <=> ADP + Phosphate + H+ + Carboxybiotin-carboxyl-carrier protein  (cytosol)
   Genes: 1582__SBML_DOTUSBML_DOT__peg_._1556 and 1582__SBML_DOTUSBML_DOT__peg_._1558

288. Acetyl-CoA:carbon-dioxide ligase (ADP-forming), EC 6.4.1.2
   Acetyl-CoA + Carboxybiotin-carboxyl-carrier protein => Malonyl-CoA + Holo-[carboxylase]  (cytosol)
   Genes: 1582__SBML_DOTUSBML_DOT__peg_._1559 and 1582__SBML_DOTUSBML_DOT__peg_._1560

289. glycogen synthase (ADPGlc), EC 2.4.1.21
   ADPglucose + glycogen(n-1) <=> ADP + Glycogen  (cytosol)
   Genes: 1582__SBML_DOTUSBML_DOT__peg_._2331

290. 1,4-alpha-glucan-branching enzyme
   Phosphate + Glycogen <=> Glucose-1-phosphate + glycogen(n-1)  (cytosol)
   Genes: 1582__SBML_DOTUSBML_DOT__peg_._2332